Atrazine degradation - Burkholderia sp. MS455
KEGG pathway buv00791
Organism: Burkholderia sp. MS455 (Prokaryotes > Bacteria > Betaproteobacteria > Burkholderia)
Derived from the reference map by orthology, which does not show that the pathway is active here.
Only part of this genome's gene assignments is listed here.
Class: Metabolism > Xenobiotics biodegradation and metabolism

Reactions
Urea => CO2. Urea + H2O <=> CO2 + 2 Ammonia (R00131, EC 3.5.1.5). Catalysed by urease subunit alpha: ureC (FPJ27_23990); urease subunit gamma: ureA (FPJ27_24000).
Urea-1-carboxylate => CO2. Urea-1-carboxylate + H2O <=> 2 CO2 + 2 Ammonia (R00005, EC 3.5.1.54). Catalysed by allophanate hydrolase: atzF (FPJ27_01400).
Urea => HCO3-. Urea + 2 H2O <=> HCO3- + 2 Ammonia (R13420, EC 3.5.1.5). Catalysed by urease subunit alpha: ureC; urease subunit gamma: ureA.
